Tryptophan metabolism in Lactiplantibacillus plantarum
Subsystem of Lactobacillus plantarum strain Nizo1838 (Tjmoutinho/Lactobacillus), a genome-scale metabolic model of Lactiplantibacillus plantarum. It holds 3 reactions and 2 genes.
The model file names no subsystems; reactions are grouped by the subsystem or pathway that their identifiers have in BiGG, VMH, KEGG or MetaCyc, so a group may be only a fragment of its pathway.

1. rxn03366, EC 1.2.1.-
   H2O + NADP + 5-(2'-Formylethyl)-4,6-dihydroxypicolinate <-> NADPH + 2 H+ + 5-(2'-Carboxyethyl)-4,6-dihydroxypicolinate  (cytosol)
   Genes: 1590_._228_._peg_._696

2. rxn03365, EC 1.2.1.-
   H2O + NAD + 5-(2'-Formylethyl)-4,6-dihydroxypicolinate <-> NADH + 2 H+ + 5-(2'-Carboxyethyl)-4,6-dihydroxypicolinate  (cytosol)
   Genes: 1590_._228_._peg_._696

3. Indole-3-acetamide amidohydrolase, EC 3.5.1.4
   H2O + Indole-3-acetamide -> NH3 + Indoleacetate  (cytosol)
   Genes: 1590_._228_._peg_._2312